AGORA2 Klebsiella pneumoniae UHKPC29: Flavonoid, isoflavonoid, and polyphenol metabolism
Organism: Klebsiella pneumoniae UHKPC29
24 reactions and 24 genes.
Reactions are grouped by the subsystem they have in other AGORA2 strains.

- Protein N6,N6-dimethyl-L-lysine + S-Adenosyl-L-methionine <=> Protein N6,N6,N6-trimethyl-L-lysine + S-Adenosyl-L-homocysteine in the cytoplasm. S-Adenosyl-L-methionine:cytochrome-c-L-lysine N6-methyltransferase, encoded by HK47_RS02225.
- S-Adenosyl-L-methionine + Calmodulin L-lysine <=> S-Adenosyl-L-homocysteine + Calmodulin N6-methyl-L-lysine + proton in the cytoplasm. S-Adenosyl-L-methionine:calmodulin-L-lysine N6-methyltransferase, encoded by HK47_RS02225.
- 16-Methoxy-2,3-dihydro-3-hydroxytabersonine + S-Adenosyl-L-methionine <=> S-Adenosyl-L-homocysteine + Deacetoxyvindoline + proton in the cytoplasm. S-adenosyl-L-methionine:16-methoxy-2,3-dihydro-3-hydroxytabersonine N-methyltransferase, encoded by HK47_RS08085 or WP_002888841.1.
- S-Adenosyl-L-methionine + Apigenin <=> Acacetin + S-Adenosyl-L-homocysteine + proton in the cytoplasm. S-Adenosyl-L-methionine:5,7,4-trihydroxyflavone 4-O-methyltransferase, encoded by HK47_RS16660 or WP_016197620.1.
- 2,7-Dihydroxy-4-methoxyisoflavanone <=> Formononetin + Water in the cytoplasm. 2,7-dihydroxy-4-methoxyisoflavanone hydro-lyase, encoded by WP_002894164.1.
- Caffeoyl-CoA + Pelargonidin 3,5-di-beta-D-glucoside <=> Coenzyme A + proton + Pelargonidin 3-glucoside 5-caffeoylglucoside in the cytoplasm. hydroxycinnamoyl-CoA:anthocyanidin 3,5-diglucoside 5-O-glucoside-6-O-hydroxycinnamoyltransferase, encoded by HK47_RS12145.
- Caffeoyl-CoA + Delphinidin 3,5-diglucoside <=> Coenzyme A + Delphinidin 3-glucoside 5-caffoyl-glucoside + proton in the cytoplasm. hydroxycinnamoyl-CoA:anthocyanidin 3,5-diglucoside 5-O-glucoside-6-O-hydroxycinnamoyltransferase, encoded by HK47_RS12145.
- 4-coumaroyl-CoA(4-) + Pelargonidin 3,5-di-beta-D-glucoside <=> Pelargonidin 3-O-beta-D-glucoside 5-O-(6-coumaroyl-beta-D-glucoside) + Coenzyme A in the cytoplasm. hydroxycinnamoyl-CoA:anthocyanidin 3,5-diglucoside 5-O-glucoside-6-O-hydroxycinnamoyltransferase, encoded by HK47_RS12145.
- 4-coumaroyl-CoA(4-) + Delphinidin 3,5-diglucoside <=> Delphinidin 3-O-beta-D-glucoside 5-O-(6-coumaroyl-beta-D-glucoside) + Coenzyme A in the cytoplasm. hydroxycinnamoyl-CoA:anthocyanidin 3,5-diglucoside 5-O-glucoside-6-O-hydroxycinnamoyltransferase, encoded by HK47_RS12145.
- Caffeoyl-CoA + Cyanin <=> Cyanidin 3-glucoside 5-caffeoylglucoside + Coenzyme A + proton in the cytoplasm. hydroxycinnamoyl-CoA:anthocyanidin 3,5-diglucoside 5-O-glucoside-6-O-hydroxycinnamoyltransferase, encoded by HK47_RS12145.
- 4-coumaroyl-CoA(4-) + Cyanin <=> Cyanidin 3-O-beta-D-glucoside 5-O-(6-coumaroyl-beta-D-glucoside) + Coenzyme A in the cytoplasm. hydroxycinnamoyl-CoA:anthocyanidin 3,5-diglucoside 5-O-glucoside-6-O-hydroxycinnamoyltransferase, encoded by HK47_RS12145.
- 2-Hydroxy-2,3-dihydrogenistein <=> Genistein + Water in the cytoplasm. 2-hydroxy-2,3-dihydrogenistein hydro-lyase (genistein-forming), encoded by WP_002894164.1.
- anthranilate + Malonyl-CoA <=> Coenzyme A + N-Malonylanthranilate in the cytoplasm. Malonyl-CoA:anthranilate N-malonyltransferase, encoded by WP_002889295.1 or HK47_RS08295.
- 4-Methylcatechol + O2 <=> 3-Methyl-cis,cis-muconate + 2 proton in the cytoplasm. 4-Methylcatechol:oxygen 1,2-oxidoreductase(decyclizing), encoded by WP_002906469.1 or HK47_RS10445.
- Nicotinamide adenine dinucleotide + (R)-Mandelate <=> Benzoylformate + proton + Nicotinamide adenine dinucleotide - reduced in the cytoplasm. (R)-mandelate:NAD+ 2-oxidoreductase, encoded by HK47_RS23100 or WP_004884666.1 or HK47_RS09450 or WP_002913227.1 or WP_002920570.1.
- O2 + Quercetin <=> 2-Protocatechoylphloroglucinolcarboxylate + carbon monoxide in the cytoplasm. quercetin:oxygen 2,3-oxidoreductase (decyclizing), encoded by WP_002898931.1 or WP_002920779.1.
- Water + Nicotinamide adenine dinucleotide + (R)-(+)-Citronellal <=> Citronellate + 2 proton + Nicotinamide adenine dinucleotide - reduced in the cytoplasm. (R)-(+)-Citronellal:NAD+ Oxidoreductase, encoded by HK47_RS23100 or WP_004884666.1 or HK47_RS09450 or WP_002913227.1 or WP_002920570.1.
- Water + Nicotinamide adenine dinucleotide + (S)-3,7-Dimethyloct-6-enal <=> Citronellate + 2 proton + Nicotinamide adenine dinucleotide - reduced in the cytoplasm. (S)-(-)-Citronellal:NAD+ Oxidoreductase, encoded by HK47_RS23100 or WP_004884666.1 or WP_002913227.1 or HK47_RS09450 or WP_002920570.1.
- trans-Cinnamate + UDPglucose <=> trans-Cinnamoyl beta-D-glucoside + UDP in the cytoplasm. UDPglucose:trans-cinnamate beta-D-glucosyltransferase, encoded by WP_002883321.1.
- 2,7,4-Trihydroxyisoflavanone <=> Daidzein + Water in the cytoplasm. 2,7,4-trihydroxyisoflavanone hydro-lyase (daidzein-forming), encoded by WP_002894164.1.
- Nicotinamide adenine dinucleotide phosphate + Thiomorpholine 3-carboxylate <=> 3,4-Dehydrothiomorpholine-3-carboxylate + proton + Nicotinamide adenine dinucleotide phosphate - reduced in the cytoplasm. thiomorpholine-3-carboxylate:NADP+ 5,6-oxidoreductase, encoded by WP_002898812.1 or HK47_RS20665.
- Nicotinamide adenine dinucleotide + Thiomorpholine 3-carboxylate <=> 3,4-Dehydrothiomorpholine-3-carboxylate + proton + Nicotinamide adenine dinucleotide - reduced in the cytoplasm. thiomorpholine-3-carboxylate:NAD+ 5,6-oxidoreductase, encoded by HK47_RS20665 or WP_002898812.1.
- Violaxanthin <=> Neoxanthin in the cytoplasm. violaxanthin-neoxanthin isomerase (epoxide-opening), encoded by HK47_RS17560 or HK47_RS09515 or HK47_RS24175.
- 9-cis-Neoxanthin <=> 9-cis-Violaxanthin in the cytoplasm. violaxanthin-neoxanthin isomerase (epoxide-opening), encoded by HK47_RS24175 or HK47_RS09515 or HK47_RS17560.

Genes: HK47_RS02225, WP_002894164.1, HK47_RS12145, WP_002889295.1, HK47_RS08295, WP_002906469.1, HK47_RS10445, HK47_RS08085, WP_002888841.1, HK47_RS23100, WP_004884666.1, HK47_RS09450, WP_002913227.1, WP_002920570.1, WP_002898931.1, WP_002920779.1, HK47_RS16660, WP_016197620.1, WP_002883321.1, WP_002898812.1, HK47_RS20665, HK47_RS17560, HK47_RS09515, HK47_RS24175